One subsystem of iECO103_1326 (pascalaldo/bigg_models_data), a genome-scale metabolic model of an organism or community that the file does not name: 41 reactions and 40 genes.
The model file names no subsystems; reactions are grouped by the subsystem or pathway that their identifiers have in BiGG, VMH, KEGG or MetaCyc, so a group may be only a fragment of its pathway.

- N2-Acetyl-L-ornithine + H2O → Acetate + Ornithine in the cytosol. acetylornithine deacetylase (EC 3.5.1.14, 3.5.1.16), encoded by ECO103_4713.
- Carbamoyl phosphate + Ornithine ⇌ L-Citrulline + H+ + Phosphate in the cytosol. ornithine carbamoyltransferase (EC 2.1.3.3), encoded by ECO103_5050.
- L-Aspartate + ATP + L-Citrulline → AMP + N(omega)-(L-Arginino)succinate + H+ + Diphosphate in the cytosol. argininosuccinate synthase (EC 6.3.4.5), encoded by ECO103_3920.
- N(omega)-(L-Arginino)succinate ⇌ L-Arginine + Fumarate in the cytosol. argininosuccinate lyase (EC 4.3.2.1), encoded by ECO103_4716.
- L-Arginine + H+ → Agmatine + CO2 in the cytosol. arginine decarboxylase (EC 4.1.1.19), encoded by ECO103_4869.
- Agmatine + H2O → Putrescine + Urea in the cytosol. agmatinase (EC 3.5.3.11), encoded by ECO103_3517.
- 2-Oxoglutarate + Putrescine → 4-Aminobutanal + L-Glutamate in the cytosol. Putrescine Transaminase (EC 2.6.1.29, 2.6.1.82), encoded by ECO103_3818.
- 4-Aminobutanal + H2O + NAD+ → 4-Aminobutanoate + 2 H+ + NADH in the cytosol. Aminobutyraldehyde dehydrogenase (EC 1.2.1.-, 1.2.1.19, 1.2.1.3), encoded by ECO103_1574.
- 4-Aminobutanoate + 2-Oxoglutarate → L-Glutamate + Succinic semialdehyde in the cytosol. 4-aminobutyrate transaminase (EC 2.6.1.19), encoded by ECO103_3203 or ECO103_1466.
- Acetyl-CoA + L-Glutamate → N-Acetyl-L-glutamate + CoA + H+ in the cytosol. N-acetylglutamate synthase (EC 2.3.1.1), encoded by ECO103_3377.
- N-Acetyl-L-glutamate + ATP → N-Acetyl-L-glutamyl 5-phosphate + ADP in the cytosol. acetylglutamate kinase (EC 2.7.2.8), encoded by ECO103_4715.
- N-Acetyl-L-glutamate 5-semialdehyde + NADP+ + Phosphate ⇌ N-Acetyl-L-glutamyl 5-phosphate + H+ + NADPH in the cytosol. N-acetyl-g-glutamyl-phosphate reductase (EC 1.2.1.38), encoded by ECO103_4714.
- N2-Acetyl-L-ornithine + 2-Oxoglutarate ⇌ N-Acetyl-L-glutamate 5-semialdehyde + L-Glutamate in the cytosol. acetylornithine transaminase (EC 2.6.1.11), encoded by ECO103_1941 or ECO103_4078.
- N-Acetyl-L-glutamate 5-semialdehyde + H2O → Acetate + L-Glutamate 5-semialdehyde in the cytosol. N-acetylornithine deacetylase, encoded by ECO103_4713.
- L-Glutamate 5-semialdehyde → 1-Pyrroline-5-carboxylate + H2O + H+ in the cytosol. L-glutamate 5-semialdehyde dehydratase (spontaneous), spontaneous (no gene).
- 1-Pyrroline-5-carboxylate + 2 H2O + NAD+ → L-Glutamate + H+ + NADH in the cytosol. 1-pyrroline-5-carboxylate dehydrogenase (EC 1.2.1.88, 1.5.1.12), encoded by ECO103_1060.
- ATP + L-Glutamate → ADP + L-Glutamate 5-phosphate in the cytosol. glutamate 5-kinase (EC 2.7.2.11), encoded by ECO103_0257.
- L-Glutamate 5-phosphate + H+ + NADPH → L-Glutamate 5-semialdehyde + NADP+ + Phosphate in the cytosol. glutamate-5-semialdehyde dehydrogenase (EC 1.2.1.41), encoded by ECO103_0258.
- 2-keto-4-methylthiobutyrate + L-Glutamate → 2-Oxoglutarate + L-Methionine in the cytosol. 2 keto 4 methylthiobutyrate transamination (EC 2.6.1.5, 2.6.1.57), encoded by ECO103_4803.
- 2-Oxoglutarate + N2-Succinyl-L-ornithine → L-Glutamate + N2-Succinyl-L-glutamate 5-semialdehyde in the cytosol. Succinylornithine transaminase (EC 2.6.1.81), encoded by ECO103_1941.
- H2O + NAD+ + N2-Succinyl-L-glutamate 5-semialdehyde → 2 H+ + NADH + N2-Succinyl-L-glutamate in the cytosol. Succinylglutamic semialdehyde dehydrogenase (EC 1.2.1.71), encoded by ECO103_1939.
- H2O + N2-Succinyl-L-glutamate → L-Glutamate + Succinate in the cytosol. Succinylglutamate desuccinylase (EC 3.5.1.96), encoded by ECO103_1937.
- 1-Pyrroline-5-carboxylate + 2 H+ + NADPH → NADP+ + L-Proline in the cytosol. pyrroline-5-carboxylate reductase (EC 1.5.1.2), encoded by ECO103_0361.
- FAD + L-Proline → 1-Pyrroline-5-carboxylate + FADH2 + H+ in the cytosol. Proline dehydrogenase (EC 1.5.-.-, 1.5.99.8), encoded by ECO103_1060.
- H+ + NADH + Succinic semialdehyde ⇌ gamma-hydroxybutyrate + NAD+ in the cytosol. gamma-hydroxybutyrate dehydrogenase (NADH) (EC 1.1.1.61), encoded by ECO103_4289.
- H2O + NAD+ + Succinic semialdehyde → 2 H+ + NADH + Succinate in the cytosol. succinate-semialdehyde dehydrogenase (NAD) (EC 1.2.1.16, 1.2.1.24), encoded by ECO103_1655.
- H2O + NADP+ + Succinic semialdehyde → 2 H+ + NADPH + Succinate in the cytosol. succinate-semialdehyde dehydrogenase (NADP) (EC 1.2.1.16, 1.2.1.79), encoded by ECO103_3202 or ECO103_1655.
- S-Adenosylmethioninamine + Putrescine → 5-Methylthioadenosine + H+ + Spermidine in the cytosol. spermidine synthase (EC 2.5.1.16), encoded by ECO103_0121.
- 5-Methylthioadenosine + H2O → 5-Methylthio-D-ribose + Adenine in the cytosol. methylthioadenosine nucleosidase (EC 3.2.2.16, 3.2.2.9), encoded by ECO103_0159.
- ATP + Reduced glutathione + Spermidine → ADP + Glutathionylspermidine + H+ + Phosphate in the cytosol. Glutathionylspermidine synthetase (EC 6.3.1.8, 6.3.1.9), encoded by ECO103_3672.
- Glutathionylspermidine + H2O → Reduced glutathione + Spermidine in the cytosol. Glutathionylspermidine amidase (EC 3.5.1.-, 3.5.1.78), encoded by ECO103_3672.
- Acetyl-CoA + Spermidine → N1-Acetylspermidine + CoA + H+ in the cytosol. Spermidine acetyltransferase (EC 2.3.1.57), encoded by ECO103_1723.
- Acetyl-CoA + Spermidine → CoA + H+ + N8-Acetylspermidine in the cytosol. Spermidine acetyltransferase (N8) (EC 2.3.1.57, 2.6.1.29), encoded by ECO103_1723.
- L-Arginine + Succinyl-CoA → CoA + H+ + N2-Succinyl-L-arginine in the cytosol. Arginine succinyltransferase (EC 2.3.1.109), encoded by ECO103_1940.
- 2 H2O + 2 H+ + N2-Succinyl-L-arginine → CO2 + 2 Ammonium + N2-Succinyl-L-ornithine in the cytosol. Succinylarginine dihydrolase (EC 3.5.3.23), encoded by ECO103_1938.
- H+ + Ornithine → CO2 + Putrescine in the cytosol. Ornithine Decarboxylase (EC 4.1.1.17), encoded by ECO103_3548.
- S-Adenosyl-L-methionine + H+ → S-Adenosylmethioninamine + CO2 in the cytosol. adenosylmethionine decarboxylase (EC 4.1.1.50), encoded by ECO103_0120.
- 1,5-Diaminopentane + S-Adenosylmethioninamine → 5-Methylthioadenosine + H+ + N-3-aminopropyl-1,5-diaminopentane in the cytosol. aminopropylcadaverine synthase (EC 2.5.1, 2.5.1.16), encoded by ECO103_0121.
- H2O + L-Prolinylglycine → Glycine + L-Proline in the cytosol. aminopeptidase (pro-gly), encoded by ECO103_5056 or ECO103_0252 or ECO103_3040 or ECO103_0977.
- L-Arginine + H+ → Agmatine + CO2 in the periplasm. arginine decarboxylase (EC 4.1.1.19), encoded by ECO103_3518.
- 2 ATP + L-Glutamine + H2O + Bicarbonate → 2 ADP + Carbamoyl phosphate + L-Glutamate + 2 H+ + Phosphate in the cytosol. carbamoyl-phosphate synthase (glutamine-hydrolysing) (EC 6.3.5.5), encoded by ECO103_0033 and ECO103_0034.

Genes: ECO103_3203, ECO103_1466, ECO103_1574, ECO103_4715, ECO103_3377, ECO103_4713, ECO103_1941, ECO103_4078, ECO103_0120, ECO103_3517, ECO103_4714, ECO103_5056, ECO103_0252, ECO103_3040, ECO103_0977, ECO103_0121, ECO103_4869, ECO103_3518, ECO103_4716, ECO103_3920, ECO103_1940, ECO103_0033, ECO103_0034, ECO103_0258, ECO103_4289, ECO103_0257, ECO103_3672, ECO103_0159, ECO103_5050, ECO103_3548, ECO103_1060, ECO103_0361, ECO103_3818, ECO103_1938, ECO103_1937, ECO103_1939, ECO103_1723, ECO103_1655, ECO103_3202, ECO103_4803

Subsystem: Arginine and proline metabolism